AGORA2 Staphylococcus epidermidis 12142587: Selenoamino acid metabolism
Organism: Staphylococcus epidermidis 12142587
4 reactions and 7 genes.

1. Cystathionine Gamma-Lyase, EC 4.4.1.1
   Water + selenomethionine ⇌ 2-Oxobutanoate + Methaneselenol + Ammonium  (cytosol)
   Genes: 1235440.3.1245.peg

2. Se-Adenosylselenohomocysteine Hydrolase, EC 3.3.1.1
   Water + Se-Adenosylselenohomocysteine → Adenosine + Selenohomocysteine  (cytosol)
   Genes: WP_017464994.1

3. Selanocystathionine Beta-Synthase, EC 4.2.1.22
   Selenohomocysteine + L-serine → Water + Selenocystathionine  (cytosol)
   Genes: C775_RS0106140

4. selenocysteine synthase, EC 2.9.1.1
   Selenophosphate + L-Seryl-tRNA(Sec) → proton + hydrogenphosphate + L-Selenocysteinyl-tRNA(Sec)  (cytosol)
   Genes: C775_RS0105150 or WP_017464692.1 or WP_017464542.1 or EQW00_RS09830